One subsystem of SRR9205944.asm1 (Gibbons-Lab/2021_microbiome_course_data), a genome-scale metabolic model of an organism or community that the file does not name: 7 reactions and 4 genes.
The model file names no subsystems; reactions are grouped by the subsystem or pathway that their identifiers have in BiGG, VMH, KEGG or MetaCyc, so a group may be only a fragment of its pathway.

- ATP + Benzoate + CoA + 4 H+ => AMP + Benzoyl-CoA + Diphosphate in the cytosol. Benzoate CoA ligase (EC 6.2.1.25), encoded by k141_9_182.
- CoA + 4 H+ + O-Succinylbenzoyl-CoA <=> Benzoyl-CoA + Succinyl-CoA in the cytosol. Benzoylsuccinyl-CoA thiolase, no gene assigned.
- Benzoate + 4 H+ + Succinyl-CoA <=> Benzoyl-CoA + Succinate in the cytosol. Succinyl:benzoate CoA transferase, encoded by k141_86_24.
- 4-Hydroxybenzoate + Succinyl-CoA <=> 4 hydroxybenoyl CoA + Succinate in the cytosol. Succinyl:4-hydroxybenzoate CoA transferase, encoded by k141_86_24.
- 4-Hydroxybenzoate + ATP + CoA => 4 hydroxybenoyl CoA + AMP + Diphosphate in the cytosol. 4-hydroxybenzoate--coenzyme A ligase (EC 6.2.1.27), encoded by k141_9_182.
- Fumarate + Toluene <=> Benzylsuccinate in the cytosol. Benzylsuccinate synthase (EC 4.1.99.11), encoded by k141_81_18.
- (Hydroxymethylphenyl)succinyl-CoA + NAD+ <=> H+ + NADH + O-Succinylbenzoyl-CoA in the cytosol. 2-[hydroxy(phenyl)methyl]-succinyl-CoA dehydrogenase, encoded by k141_57_36.

Genes: k141_9_182, k141_81_18, k141_57_36, k141_86_24

Subsystem: Aromatic Compound degradation